AGORA2 Staphylococcus epidermidis NIHLM001: Fatty acid biosynthesis
Organism: Staphylococcus epidermidis NIHLM001
3 reactions and 3 genes.

1. 3-Hydroxy-OPC4-CoA :NAD+ Oxidoreductase
   3-Hydroxy-OPC4-CoA + NAD+ ⇌ 3-Oxo-OPC4-CoA + H+ + NADH  (cytosol)
   Genes: HMPREF9975_RS02765 or EQW00_RS03020 or HMPREF9975_RS05870

2. 3-Hydroxy-OPC6-CoA:NAD+ Oxidoreductase
   3-Hydroxy-OPC6-CoA + NAD+ ⇌ 3-Oxo-OPC6-CoA + H+ + NADH  (cytosol)
   Genes: HMPREF9975_RS02765 or HMPREF9975_RS05870 or EQW00_RS03020

3. 3-Hydroxy-OPC8-CoA:NAD+ Oxidoreductase
   3-Hydroxy-OPC8-CoA + NAD+ ⇌ 3-Oxo-OPC8-CoA + H+ + NADH  (cytosol)
   Genes: EQW00_RS03020 or HMPREF9975_RS05870 or HMPREF9975_RS02765